One subsystem of Path2Models BMID000000141231, a genome-scale metabolic model of Bifidobacterium dentium (strain ATCC 27534 / DSM 20436 / JCM 1195 / Bd1): 37 reactions and 49 genes.
The model assigns no subsystems; reactions are grouped by the KEGG pathway of their KEGG reaction, so a group may be only a fragment of its pathway. Arrows are two-way because the pipeline did not curate directions.

reaction | equation | compartment | EC | gene rule | PMID
L-serine hydro-lyase (adding homocysteine; L-cystathionine-forming) | H2O + L-cystathionine dizwitterion ⇌ homocysteine zwitterion + L-serine | intracellular | 4.2.1.22 | BDP_0670 | -
L-cystathionine L-homocysteine-lyase (deaminating; pyruvate-forming) | H2O + L-cystathionine dizwitterion ⇌ homocysteine zwitterion + NH4(+) + pyruvate | intracellular | 4.4.1.8 | BDP_0050 or BDP_0697 or MetaCyc_GH09_690_MONOMER | -
5-Methyltetrahydropteroyltri-L-glutamate:L-homocysteine S-methyltransferase | homocysteine zwitterion + 5-methyltetrahydropteroyltri-L-glutamate(4-) ⇌ tetrahydropteroyltri-L-glutamate(4-) + L-methionine zwitterion | intracellular | 2.1.1.14 | BDP_1085 or MetaCyc_GH09_1060_MONOMER or MetaCyc_GH09_1085_MONOMER | -
R07396 | 4-methylthio-2-oxobutanoate + L-glutamate ⇌ 2-oxoglutarate + L-methionine zwitterion | intracellular | 2.6.1.2, 2.6.1.42, 2.6.1.5, 2.6.1.57, 2.6.1.6, 2.6.1.73 | BDP_0696 | -
L-cysteate:2-oxoglutarate aminotransferase | 2-oxoglutarate + L-cysteate(1-) ⇌ 3-sulfonatopyruvate(2-) + L-glutamate | intracellular | 2.6.1.1 | BDP_0294 or MetaCyc_GH09_283_MONOMER | -
3-sulfino-L-alanine:2-oxoglutarate aminotransferase | 2-oxoglutarate + 3-sulfino-L-alanine ⇌ 3-sulfinyl-pyruvate + L-glutamate | intracellular | 2.6.1.-, 2.6.1.1 | BDP_0294 | -
L-Cysteine:2-oxoglutarate aminotransferase | 2-oxoglutarate + L-cysteine zwitterion ⇌ 3-mercaptopyruvate + L-glutamate | intracellular | 2.6.1.1, 2.6.1.3 | BDP_0294 | -
L-cysteine:2-oxoglutarate aminotransferase | 2-oxoglutarate + L-cysteine zwitterion ⇌ 3-mercaptopyruvate + glutamate(1-) | intracellular | 2.6.1.1 | BDP_0294 | -
ATP:L-methionine S-adenosyltransferase | H2O + ATP + L-methionine zwitterion ⇌ diphosphate(3-) + S-adenosyl-L-methionine + phosphate | intracellular | 2.5.1.6 | BDP_0746 or MetaCyc_GH09_738_MONOMER | -
S-Adenosyl-L-methionine:DNA (cytosine-5-)-methyltransferase | H(+) + a DNA 5-methylcytosine + S-adenosyl-L-homocysteine ⇌ DNA-Cytosines + S-adenosyl-L-methionine | intracellular | 2.1.1.37 | BDP_1479 or MetaCyc_GH09_1428_MONOMER | -
S-Adenosyl-L-methionine:L-homocysteine S-methyltransferase | H(+) + S-adenosyl-L-homocysteine + L-methionine zwitterion ⇌ homocysteine zwitterion + S-adenosyl-L-methionine | intracellular | 2.1.1.-, 2.1.1.10 | BDP_1085 | -
S-adenosyl-L-methionine methylthioadenosine-lyase (1-aminocyclopropane-1-carboxylate-forming) | H(+) + 1-aminocyclopropanecarboxylic acid zwitterion + 5'-S-methyl-5'-thioadenosine ⇌ S-adenosyl-L-methionine | intracellular | 4.4.1.14 | MetaCyc_GH09_48_MONOMER or MetaCyc_GH09_338_MONOMER or MetaCyc_GH09_1297_MONOMER or MetaCyc_GH09_1657_MONOMER or MetaCyc_GH09_2168_MONOMER | -
S-Adenosyl-L-homocysteine hydrolase | S-adenosyl-L-homocysteine + H2O ⇌ homocysteine zwitterion + adenosine | intracellular | 3.3.1.1 | BDP_0474 or MetaCyc_GH09_466_MONOMER | -
S-(5-deoxy-D-ribos-5-yl)-L-homocysteine homocysteine-lyase [(4S)-4,5-dihydroxypentan-2,3-dione-forming] | homocysteine zwitterion + (S)-4,5-dihydroxypentane-2,3-dione ⇌ S-(5-deoxy-D-ribos-5-yl)-L-homocysteine zwitterion | intracellular | 4.4.1.21 | BDP_0675 or MetaCyc_GH09_664_MONOMER | -
S-Adenosyl-L-homocysteine homocysteinylribohydrolase | adenine + S-(5-deoxy-D-ribos-5-yl)-L-homocysteine zwitterion ⇌ S-adenosyl-L-homocysteine + H2O | intracellular | 3.2.2.9 | BDP_0383 or MetaCyc_GH09_373_MONOMER | -
O4-succinyl-L-homoserine:hydrogen sulfide S-(3-amino-3-carboxypropyl)transferase | O-succinyl-L-homoserinate(1-) + hydrogen sulfide ⇌ homocysteine zwitterion + succinate(2-) | intracellular | 2.5.1.-, 2.5.1.48, 4.2.99.9 | BDP_0671 or BDP_0672 | -
O-acetyl-L-homoserine acetate-lyase (L-homocysteine forming) | H(+) + thioredoxin + trioxidosulfanidosulfate(1-) + O-acetyl-L-homoserine zwitterion ⇌ homocysteine zwitterion + thioredoxin disulfide + acetate + HSO(3)(-) | intracellular | 2.5.1.49 | BDP_0671 or BDP_0672 or BDP_0560 or BDP_0810 | -
O-Acetyl-L-homoserine succinate-lyase (adding cysteine) | H(+) + acetate + L-cystathionine dizwitterion ⇌ L-cysteine zwitterion + O-acetyl-L-homoserine zwitterion | intracellular | 2.5.1.48, 2.5.1.49, 4.2.99.9 | BDP_0671 or BDP_0672 | -
O-acetyl-L-homoserine:hydrogen sulfide S-(3-amino-3-carboxypropyl)transferase | O-acetyl-L-homoserine zwitterion + hydrogen sulfide ⇌ homocysteine zwitterion + acetate | intracellular | 2.5.1.49, 4.2.99.10, 4.2.99.8 | BDP_0560 or BDP_0810 or BDP_0671 or BDP_0672 or MetaCyc_GH09_803_MONOMER | -
O3-acetyl-L-serine:hydrogen-sulfide 2-amino-2-carboxyethyltransferase | acetate + L-cysteine zwitterion ⇌ O-acetyl-L-serine zwitterion + hydrogen sulfide | intracellular | 2.5.1.47, 2.5.1.49, 2.5.1.65, 4.2.99.8 | MetaCyc_GH09_659_MONOMER | -
acetyl-CoA:L-serine O-acetyltransferase | CoA + O-acetyl-L-serine zwitterion ⇌ acetyl-CoA(4-) + L-serine | intracellular | 2.3.1.30 | BDP_1825 or MetaCyc_GH09_665_MONOMER | -
Acetyl-CoA:L-homoserine O-acetyltransferase | CoA + O-acetyl-L-homoserine zwitterion ⇌ acetyl-CoA(4-) + L-homoserine zwitterion | intracellular | 2.3.1.31 | MetaCyc_GH09_1322_MONOMER | -
L-Homoserine:NAD+ oxidoreductase | H(+) + NADH(2-) + L-aspartate 4-semialdehyde ⇌ L-homoserine zwitterion + NAD(+) | intracellular | 1.1.1.3 | BDP_1929 | -
L-homoserine:NADP+ oxidoreductase | H(+) + L-aspartate 4-semialdehyde + NADPH ⇌ L-homoserine zwitterion + NADP(+) | intracellular | 1.1.1.3 | BDP_1929 or MetaCyc_GH09_1861_MONOMER | -
Succinyl-CoA:L-homoserine O-succinyltransferase | CoA + O-succinyl-L-homoserinate(1-) ⇌ L-homoserine zwitterion + succinyl-CoA(5-) | intracellular | 2.3.1.46 | BDP_1961 | -
L-Aspartate-4-semialdehyde:NADP+ oxidoreductase (phosphorylating) | H(+) + 4-phosphonato-L-aspartic acid(2-) + NADPH ⇌ L-aspartate 4-semialdehyde + NADP(+) + phosphate | intracellular | 1.2.1.11 | BDP_0232 or MetaCyc_GH09_220_MONOMER | -
L-Serine hydro-lyase | 2-aminoacrylic acid + H2O ⇌ L-serine | intracellular | 4.3.1.17 | BDP_0875 | -
L-Cysteine hydrogen-sulfide-lyase (deaminating; pyruvate-forming) | H2O + L-cysteine zwitterion ⇌ H(+) + NH4(+) + pyruvate + hydrogen sulfide | intracellular | 4.1.99.1, 4.4.1.1, 4.4.1.8 | BDP_0050 or BDP_0697 | -
L-methionine methanethiol-lyase (deaminating;2-oxobutanoate-forming) | H2O + L-methionine zwitterion ⇌ NH4(+) + 2-oxobutanoate + methanethiol | intracellular | 4.4.1.11 | BDP_0406 | -
O-Succinyl-L-homoserine succinate-lyase (deaminating; 2-oxobutanoate-forming) | H(+) + H2O + O-succinyl-L-homoserinate(1-) ⇌ 2 H(+) + NH4(+) + 2-oxobutanoate + succinate(2-) | intracellular | 2.5.1.48, 4.2.99.9 | BDP_0671 or BDP_0672 or MetaCyc_GH09_396_MONOMER or MetaCyc_GH09_554_MONOMER or MetaCyc_GH09_660_MONOMER or MetaCyc_GH09_661_MONOMER or MetaCyc_GH09_690_MONOMER or MetaCyc_GH09_803_MONOMER | -
L-Cystine L-Cysteine-lyase (deaminating) | H2O + L-cystine zwitterion ⇌ NH4(+) + pyruvate + 3-disulfanyl-L-alanine zwitterion | intracellular | 4.4.1.1, 4.4.1.8 | BDP_0050 or BDP_0697 | -
L-Methionine:oxygen oxidoreductase (deaminating) | H2O + dioxygen + L-methionine zwitterion ⇌ NH4(+) + hydrogen peroxide + 4-methylthio-2-oxobutanoate | intracellular | 1.4.3.2 | BDP_0696 | -
O-Succinyl-L-homoserine succinate-lyase (adding cysteine) | H(+) + succinate(2-) + L-cystathionine dizwitterion ⇌ L-cysteine zwitterion + O-succinyl-L-homoserinate(1-) | intracellular | 2.5.1.48, 4.2.99.9 | BDP_0671 or BDP_0672 or MetaCyc_GH09_396_MONOMER or MetaCyc_GH09_554_MONOMER or MetaCyc_GH09_660_MONOMER or MetaCyc_GH09_661_MONOMER or MetaCyc_GH09_690_MONOMER or MetaCyc_GH09_803_MONOMER | -
5-Methyltetrahydrofolate:L-homocysteine S-methyltransferase | L-methionine zwitterion + (6S)-5,6,7,8-tetrahydrofolate ⇌ homocysteine zwitterion + 5-methyltetrahydrofolate(2-) | intracellular | 2.1.1.13, 2.1.1.14 | BDP_1085 | -
Trimethylaminoacetate:L-homosysteine S-methyltransferase | homocysteine zwitterion + betaine ⇌ N,N-dimethylglycine zwitterion + L-methionine zwitterion | intracellular | 2.1.1.5 | BDP_1085 | -
ATP:L-aspartate 4-phosphotransferase | ATP + L-aspartate(1-) ⇌ 4-phosphonato-L-aspartic acid(2-) + ADP | intracellular | 2.7.2.4 | BDP_0230 or BDP_0231 or MetaCyc_GH09_218_MONOMER or MetaCyc_GH09_219_MONOMER or MetaCyc_GH09_1861_MONOMER | -
Methylthioadenosine methylthioribohydrolase | adenine + 5-S-methyl-5-thio-alpha-D-ribofuranose ⇌ 5'-S-methyl-5'-thioadenosine + H2O | intracellular | 3.2.2.16, 3.2.2.9 | BDP_0383 | -

Genes: BDP_0670, BDP_0230, BDP_0231, MetaCyc_GH09_218_MONOMER, MetaCyc_GH09_219_MONOMER, MetaCyc_GH09_1861_MONOMER, BDP_0232, MetaCyc_GH09_220_MONOMER, BDP_1929, BDP_0696, BDP_0383, BDP_0050, BDP_0697, MetaCyc_GH09_690_MONOMER, BDP_1085, MetaCyc_GH09_1060_MONOMER, MetaCyc_GH09_1085_MONOMER, BDP_0746, MetaCyc_GH09_738_MONOMER, BDP_0474, MetaCyc_GH09_466_MONOMER, BDP_1479, MetaCyc_GH09_1428_MONOMER, BDP_0675, MetaCyc_GH09_664_MONOMER, MetaCyc_GH09_373_MONOMER, BDP_0671, BDP_0672, BDP_0406, BDP_1825, MetaCyc_GH09_665_MONOMER, BDP_0875, BDP_0294, MetaCyc_GH09_283_MONOMER, BDP_1961, MetaCyc_GH09_396_MONOMER, MetaCyc_GH09_554_MONOMER, MetaCyc_GH09_660_MONOMER, MetaCyc_GH09_661_MONOMER, MetaCyc_GH09_803_MONOMER, BDP_0560, BDP_0810, MetaCyc_GH09_659_MONOMER, MetaCyc_GH09_48_MONOMER, MetaCyc_GH09_338_MONOMER, MetaCyc_GH09_1297_MONOMER, MetaCyc_GH09_1657_MONOMER, MetaCyc_GH09_2168_MONOMER, MetaCyc_GH09_1322_MONOMER

Subsystem: Cysteine and methionine metabolism